Purine metabolism in Bradyrhizobium sp. (strain BTAi1 / ATCC BAA-1182)
Subsystem of Path2Models BMID000000141758, a genome-scale metabolic model of Bradyrhizobium sp. (strain BTAi1 / ATCC BAA-1182). It holds 87 reactions and 173 genes.
The model assigns no subsystems; reactions are grouped by the KEGG pathway of their KEGG reaction, so a group may be only a fragment of its pathway. Arrows are two-way because the pipeline did not curate directions.

reaction | equation | compartment | EC | gene rule | PMID
ATP:pyruvate 2-O-phosphotransferase | pyruvate + ATP ⇌ H(+) + ADP + phosphoenolpyruvate | intracellular | 2.7.1.40 | BBta_5564 or BBta_6869 or BBta_3838 or BBta_1604 or BBta_1605 or BBta_6481 or MetaCyc_GJBR_5320_MONOMER or MetaCyc_GJBR_6587_MONOMER | -
GTP:pyruvate 2-O-phosphotransferase | H(+) + pyruvate + GTP ⇌ H(+) + GDP(2-) + phosphoenolpyruvate | intracellular | 2.7.1.40 | BBta_5564 or BBta_6869 or BBta_3838 | -
2'-Deoxyguanosine 5'-diphosphate:oxidized-thioredoxin 2'-oxidoreductase | thioredoxin + GDP(2-) ⇌ thioredoxin disulfide + H2O + dGDP | intracellular | 1.17.4.1 | BBta_4237 or MetaCyc_GJBR_4050_MONOMER | -
ATP:dGMP phosphotransferase | dGDP + ADP ⇌ ATP + dGMP(2-) | intracellular | 2.7.4.12, 2.7.4.8 | BBta_3823 | -
2'-Deoxyguanosine 5'-monophosphate phosphohydrolase | H2O + dGMP(2-) ⇌ 2'-deoxyguanosine + phosphate | intracellular | 3.1.3.2, 3.1.3.31, 3.1.3.5, 3.1.3.6, 3.6.1.11 | BBta_0692 or BBta_2482 or BBta_4412 | -
dGTP triphosphohydrolase | H2O + dGTP(3-) ⇌ H(+) + triphosphate(4-) + 2'-deoxyguanosine | intracellular | 3.1.5.1 | BBta_4424 or MetaCyc_GJBR_4222_MONOMER | -
ATP:deoxyguanosine 5'-phosphotransferase | H(+) + dGMP(2-) + ADP ⇌ ATP + 2'-deoxyguanosine | intracellular | 2.7.1.113, 2.7.1.74 | BBta_0692 or BBta_2482 or BBta_4412 | -
2'-Deoxyguanosine 5'-triphosphate diphosphohydrolase | H2O + dGTP(3-) ⇌ H(+) + diphosphate(3-) + dGMP(2-) | intracellular | 3.5.4.25, 3.6.1.-, 3.6.1.19, 3.6.1.23, 3.6.1.55, 3.6.1.56 | BBta_0185 | -
5-phosphoribosylamine:diphosphate phospho-alpha-D-ribosyltransferase (glutamate-amidating) | H2O + L-glutamine zwitterion + 5-phosphoribosyl diphosphate ⇌ diphosphate(3-) + 5-phosphonato-D-ribosylaminium(1-) + L-glutamate | intracellular | 2.4.2.14 | BBta_3787 or MetaCyc_GJBR_3612_MONOMER | -
Xanthosine-5'-phosphate:L-glutamine amido-ligase (AMP-forming) | H2O + 5'-xanthylate(2-) + ATP + L-glutamine zwitterion ⇌ 2 H(+) + diphosphate(3-) + GMP(3-) + AMP + L-glutamate | intracellular | 6.3.4.1, 6.3.5.2 | BBta_0273 or BBta_3614 or BBta_7207 or BBta_7211 or MetaCyc_GJBR_265_MONOMER or MetaCyc_GJBR_3445_MONOMER or MetaCyc_GJBR_6920_MONOMER or MetaCyc_GJBR_6924_MONOMER | -
5'-Phosphoribosylformylglycinamide:L-glutamine amido-ligase (ADP-forming) | H2O + ATP + L-glutamine zwitterion + N(2)-formyl-N(1)-(5-phospho-D-ribosyl)glycinamide(2-) ⇌ H(+) + 2-(Formamido)-N1-(5-prime-phosphoribosyl)acetamidine + ADP + L-glutamate + phosphate | intracellular | 6.3.5.3 | BBta_5401 or BBta_5406 or BBta_5408 or MetaCyc_GJBR_5165_MONOMER or MetaCyc_GJBR_5169_MONOMER or MetaCyc_GJBR_5170_MONOMER | -
2-(Formamido)-N1-(5-phosphoribosyl)acetamidine cyclo-ligase (ADP-forming) | H(+) + ATP + 2-(Formamido)-N1-(5-prime-phosphoribosyl)acetamidine ⇌ H(+) + 5-amino-1-(5-phosphonato-D-ribosyl)imidazol-3-ium + ADP + phosphate | intracellular | 6.3.3.1 | BBta_3852 or MetaCyc_GJBR_3676_MONOMER | -
5-amino-1-(5-phospho-D-ribosyl)imidazole:carbon-dioxide ligase (ADP-forming) | 2 H(+) + 5-carboxylatoamino-1-(5-O-phosphonato-D-ribosyl)imidazole(3-) + ADP + phosphate ⇌ ATP + 5-amino-1-(5-phosphonato-D-ribosyl)imidazol-3-ium + bicarbonate | intracellular | 6.3.4.18 | BBta_6849 or MetaCyc_GJBR_6567_MONOMER | -
1-(5-phospho-D-ribosyl)-5-amino-4-imidazolecarboxylate carboxy-lyase | 2 H(+) + 5-amino-1-(5-phosphonato-D-ribosyl)imidazole-4-carboxylate ⇌ CO(2) + 5-amino-1-(5-phosphonato-D-ribosyl)imidazol-3-ium | intracellular | 4.1.1.21 | MetaCyc_GJBR_6566_MONOMER or MetaCyc_GJBR_6567_MONOMER | -
Urea amidohydrolase | 2 H(+) + urea + H2O ⇌ CO(2) + 2 NH4(+) | intracellular | 3.5.1.5 | BBta_1961 or BBta_1962 or BBta_4442 or BBta_4443 or BBta_7009 or BBta_7011 or BBta_7012 or MetaCyc_GJBR_1880_MONOMER or MetaCyc_GJBR_1881_MONOMER or MetaCyc_GJBR_4238_MONOMER or MetaCyc_GJBR_4239_MONOMER or MetaCyc_GJBR_6725_MONOMER or MetaCyc_GJBR_6727_MONOMER or MetaCyc_GJBR_6728_MONOMER | -
(S)-ureidoglycolate amidohydrolase (decarboxylating) | 2 H(+) + H2O + (-)-ureidoglycolate ⇌ CO(2) + 2 NH4(+) + glyoxylate | intracellular | 3.5.3.19 | BBta_5333 or MetaCyc_GJBR_5103_MONOMER | -
ATP:carbamate phosphotransferase | 2 H(+) + carbamoyl phosphate(2-) + ADP ⇌ CO(2) + NH4(+) + ATP | intracellular | 2.7.2.2 | - | -
Ureidoglycine aminohydrolase | H2O + (S)-2-ureidoglycine ⇌ NH4(+) + (-)-ureidoglycolate | intracellular | 3.5.3.-, 3.5.3.9 | BBta_5334 or MetaCyc_GJBR_5104_MONOMER | -
Adenine aminohydrolase | H(+) + adenine + H2O ⇌ NH4(+) + hypoxanthine | intracellular | 3.5.4.2 | BBta_3118 or MetaCyc_GJBR_2966_MONOMER | -
hypoxanthine:NAD+ oxidoreductase | H2O + hypoxanthine + NAD(+) ⇌ H(+) + NADH(2-) + 9H-xanthine | intracellular | 1.1.1.204, 1.17.1.4 | BBta_0870 or BBta_0871 or BBta_6204 or BBta_6205 or BBta_6206 or MetaCyc_GJBR_552_MONOMER or MetaCyc_GJBR_836_MONOMER or MetaCyc_GJBR_1830_MONOMER or MetaCyc_GJBR_1962_MONOMER or MetaCyc_GJBR_3426_MONOMER or MetaCyc_GJBR_3556_MONOMER or MetaCyc_GJBR_5363_MONOMER or MetaCyc_GJBR_5945_MONOMER or MetaCyc_GJBR_5946_MONOMER | -
IMP:NAD+ oxidoreductase | H(+) + NADH(2-) + 5'-xanthylate(2-) ⇌ IMP(2-) + H2O + NAD(+) | intracellular | 1.1.1.205 | BBta_3610 or MetaCyc_GJBR_3441_MONOMER | -
IMP:L-aspartate ligase (GDP-forming) | H(+) + IMP(2-) + L-aspartate(1-) + GTP ⇌ 2 H(+) + GDP(2-) + N(6)-(1,2-dicarboxylatoethyl)-AMP(4-) + phosphate | intracellular | 6.3.4.4 | BBta_1850 or MetaCyc_GJBR_1775_MONOMER | -
N6-(1,2-dicarboxyethyl)AMP AMP-lyase (fumarate-forming) | AMP + fumarate(2-) ⇌ N(6)-(1,2-dicarboxylatoethyl)-AMP(4-) | intracellular | 4.3.2.2 | BBta_5353 or MetaCyc_GJBR_5121_MONOMER | -
ATP:GMP phosphotransferase | H(+) + GMP(3-) + ATP ⇌ GDP(2-) + ADP | intracellular | 2.7.4.8 | BBta_3823 or MetaCyc_GJBR_3647_MONOMER | -
guanosine-3',5'-bis(diphosphate) 3'-diphosphohydrolase | H(+) + guanosine 3',5'-bis(diphosphate) + H2O ⇌ diphosphate(3-) + GDP(2-) | intracellular | 3.1.7.2 | BBta_4687 or BBta_7010 or MetaCyc_GJBR_6726_MONOMER | -
polyribonucleotide:phosphate guanylyltransferase | A 3'-phosphopolynucleotide + phosphate ⇌ GDP(2-) + A 3'-phosphopolynucleotide | intracellular | 2.7.7.8 | BBta_0062 | -
polyribonucleotide:phosphate adenylyltransferase | A 3'-phosphopolynucleotide + phosphate ⇌ A 3'-phosphopolynucleotide + ADP | intracellular | 2.7.7.8 | BBta_0062 | -
ATP:polynucleotide adenylyltransferase | ATP + A 3'-phosphopolynucleotide ⇌ diphosphate(3-) + A 3'-phosphopolynucleotide | intracellular | 2.7.7.19, 2.7.7.48, 2.7.7.6 | BBta_4688 or BBta_5046 or BBta_5080 or BBta_5081 | -
GTP:RNA guanylyltransferase (DNA-directed) | A 3'-phosphopolynucleotide + GTP ⇌ diphosphate(3-) + A 3'-phosphopolynucleotide | intracellular | 2.7.7.48, 2.7.7.6 | BBta_4688 or BBta_5046 or BBta_5080 or BBta_5081 | -
ATP diphosphate-lyase (cyclizing; 3',5'-cyclic-AMP-forming) | ATP ⇌ diphosphate(3-) + 3',5'-cyclic AMP(1-) | intracellular | 4.6.1.1 | BBta_0410 or BBta_0561 or BBta_1383 or BBta_1384 or BBta_2471 or BBta_4661 or BBta_5176 or BBta_5302 or BBta_5435 or BBta_6677 or BBta_7152 or MetaCyc_GJBR_1887_MONOMER or MetaCyc_GJBR_2902_MONOMER or MetaCyc_GJBR_6376_MONOMER or MetaCyc_GJBR_396_MONOMER or MetaCyc_GJBR_540_MONOMER or MetaCyc_GJBR_1331_MONOMER or MetaCyc_GJBR_1332_MONOMER or MetaCyc_GJBR_2363_MONOMER or MetaCyc_GJBR_4457_MONOMER or MetaCyc_GJBR_4957_MONOMER or MetaCyc_GJBR_5074_MONOMER or MetaCyc_GJBR_6403_MONOMER or MetaCyc_GJBR_6865_MONOMER | -
Deoxyadenosine 5'-triphosphate:DNA deoxynucleotidyltransferase (DNA-directed) | diphosphate(3-) + DNA ⇌ dATP + DNA | intracellular | 2.7.7.7 | BBta_0002 or BBta_0158 or BBta_0169 or BBta_3691 or BBta_3833 or BBta_4101 or BBta_4522 or BBta_7346 or BBta_7357 | -
ATP:dADP phosphotransferase | ATP + dADP ⇌ dATP + ADP | intracellular | 2.7.4.6 | BBta_3838 or BBta_5564 or BBta_6869 or MetaCyc_GJBR_3662_MONOMER | -
dATP:pyruvate 2-O-phosphotransferase | pyruvate + dATP ⇌ H(+) + dADP + phosphoenolpyruvate | intracellular | 2.7.1.40 | BBta_5564 or BBta_6869 or BBta_3838 | -
2'-Deoxyadenosine 5'-diphosphate:oxidized-thioredoxin 2'-oxidoreductase | thioredoxin + ADP ⇌ thioredoxin disulfide + H2O + dADP | intracellular | 1.17.4.1 | BBta_4237 | -
ATP:dAMP phosphotransferase | dADP + ADP ⇌ ATP + dAMP | intracellular | 2.7.4.11, 2.7.4.3 | BBta_5049 or BBta_7769 | -
2'-Deoxyadenosine 5'-monophosphate phosphohydrolase | H2O + dAMP ⇌ 2'-deoxyadenosine + phosphate | intracellular | 3.1.3.5 | BBta_0692 or BBta_2482 or BBta_4412 | -
ATP:deoxyadenosine 5'-phosphotransferase | H(+) + dAMP + ADP ⇌ ATP + 2'-deoxyadenosine | intracellular | 2.7.1.74, 2.7.1.76 | BBta_0692 or BBta_2482 or BBta_4412 | -
dGTP:pyruvate 2-O-phosphotransferase | pyruvate + dGTP(3-) ⇌ H(+) + dGDP + phosphoenolpyruvate | intracellular | 2.7.1.40 | BBta_5564 or BBta_6869 or BBta_3838 | -
ATP:dGDP phosphotransferase | H(+) + ATP + dGDP ⇌ dGTP(3-) + ADP | intracellular | 2.7.4.6 | BBta_3838 or BBta_5564 or BBta_6869 or MetaCyc_GJBR_3662_MONOMER | -
Deoxyguanosine 5'-triphosphate:DNA deoxynucleotidyltransferase (DNA-directed) | diphosphate(3-) + DNA ⇌ dGTP(3-) + DNA | intracellular | 2.7.7.7 | BBta_0002 or BBta_0158 or BBta_0169 or BBta_3691 or BBta_3833 or BBta_4101 or BBta_4522 or BBta_7346 or BBta_7357 | -
AMP:diphosphate phospho-D-ribosyltransferase | adenine + 5-phosphoribosyl diphosphate ⇌ diphosphate(3-) + AMP | intracellular | 2.4.2.7, 2.4.2.8 | BBta_2310 or MetaCyc_GJBR_2210_MONOMER | -
Xanthosine-5'-phosphate:ammonia ligase (AMP-forming) | 2 H(+) + diphosphate(3-) + GMP(3-) + AMP ⇌ NH4(+) + 5'-xanthylate(2-) + ATP | intracellular | 6.3.4.1, 6.3.5.2 | BBta_0273 or BBta_3614 or BBta_7207 or BBta_7211 or MetaCyc_GJBR_3445_MONOMER | -
Xanthosine 5'-phosphate phosphohydrolase | H2O + 5'-xanthylate(2-) ⇌ xanthosine + phosphate | intracellular | 3.1.3.5 | BBta_0692 or BBta_2482 or BBta_4412 | -
Xanthosine:orthophosphate ribosyltransferase | 9H-xanthine + alpha-D-ribose 1-phosphate(2-) ⇌ xanthosine + phosphate | intracellular | 2.4.2.-, 2.4.2.1 | - | -
XTP pyrophosphohydrolase | H(+) + diphosphate(3-) + 5'-xanthylate(2-) ⇌ XTP(3-) + H2O | intracellular | 3.6.1.-, 3.6.1.19 | BBta_0185 | -
XMP:pyrophosphate phosphoribosyltransferase | 9H-xanthine + 5-phosphoribosyl diphosphate ⇌ diphosphate(3-) + 5'-xanthylate(2-) | intracellular | 2.4.2.22, 2.4.2.8 | BBta_5270 or MetaCyc_GJBR_5046_MONOMER | -
GTP diphosphate-lyase (cyclizing; 3',5'-cyclic-GMP-forming) | diphosphate(3-) + 3',5'-cyclic GMP(1-) ⇌ GTP | intracellular | 4.6.1.1, 4.6.1.2 | BBta_5176 or BBta_0410 or BBta_0561 or BBta_1383 or BBta_1384 or BBta_2471 or BBta_4661 or BBta_5302 or BBta_5435 or BBta_6677 or BBta_7152 or MetaCyc_GJBR_1887_MONOMER or MetaCyc_GJBR_6376_MONOMER | -
ATP:sulfate adenylyltransferase | H(+) + ATP + sulfate ⇌ diphosphate(3-) + adenosine 5'-phosphosulfate | intracellular | 2.7.7.4 | BBta_0327 or BBta_0328 or BBta_6983 or BBta_6984 or MetaCyc_GJBR_320_MONOMER or MetaCyc_GJBR_6701_MONOMER | -
ATP:adenylylsulfate 3'-phosphotransferase | H(+) + 3'-phosphoadenosine-5'-phosphosulfate + ADP ⇌ adenosine 5'-phosphosulfate + ATP | intracellular | 2.7.1.25 | BBta_0327 or BBta_6984 or BBta_6561 or MetaCyc_GJBR_319_MONOMER or MetaCyc_GJBR_6702_MONOMER | -
Inosine 5'-triphosphate pyrophosphohydrolase | H2O + ITP(3-) ⇌ H(+) + diphosphate(3-) + IMP(2-) | intracellular | 3.6.1.-, 3.6.1.19, 3.6.1.8 | BBta_4079 or BBta_0185 | -
Inosine 5'-monophosphate phosphohydrolase | inosine + phosphate ⇌ IMP(2-) + H2O | intracellular | 3.1.3.1, 3.1.3.31, 3.1.3.5 | BBta_0692 or BBta_2482 or BBta_4412 | -
IMP 1,2-hydrolase (decyclizing) | IMP(2-) + H2O ⇌ 5-formamido-1-(5-phospho-D-ribosyl)imidazole-4-carboxamide(2-) | intracellular | 2.1.2.3, 3.5.4.10 | BBta_0323 or MetaCyc_GJBR_315_MONOMER | -
10-Formyltetrahydrofolate:5'-phosphoribosyl-5-amino-4-imidazolecarboxamide formyltransferase | 10-formyltetrahydrofolate(2-) + 5-amino-1-(5-phospho-D-ribosyl)imidazole-4-carboxamide(2-) ⇌ 5-formamido-1-(5-phospho-D-ribosyl)imidazole-4-carboxamide(2-) + (6S)-5,6,7,8-tetrahydrofolate | intracellular | 2.1.2.3 | BBta_0323 or BBta_3853 or MetaCyc_GJBR_315_MONOMER | -
5-formaminoimidazole-4-carboxamide-1-beta-D-ribofuranosyl 5'-monophosphate synthetase | ATP + 5-amino-1-(5-phospho-D-ribosyl)imidazole-4-carboxamide(2-) + formate ⇌ 5-formamido-1-(5-phospho-D-ribosyl)imidazole-4-carboxamide(2-) + ADP + phosphate | intracellular | 6.3.4.- | BBta_0323 | -
10-Formyltetrahydrofolate:5'-phosphoribosylglycinamide formyltransferase | H(+) + N(2)-formyl-N(1)-(5-phospho-D-ribosyl)glycinamide(2-) + (6S)-5,6,7,8-tetrahydrofolate ⇌ 10-formyltetrahydrofolate(2-) + N(1)-(5-phospho-D-ribosyl)glycinamide(1-) | intracellular | 2.1.2.2 | BBta_3853 or BBta_0323 or MetaCyc_GJBR_3677_MONOMER | -
5-Phospho-D-ribosylamine:glycine ligase (ADP-forming) | H(+) + N(1)-(5-phospho-D-ribosyl)glycinamide(1-) + ADP + phosphate ⇌ glycine + ATP + 5-phosphonato-D-ribosylaminium(1-) | intracellular | 6.3.4.13 | BBta_1699 or MetaCyc_GJBR_1627_MONOMER | -
IMP:diphosphate phospho-D-ribosyltransferase | hypoxanthine + 5-phosphoribosyl diphosphate ⇌ diphosphate(3-) + IMP(2-) | intracellular | 2.4.2.8 | - | -
GTP diphosphohydrolase (diphosphate-forming) | H2O + GTP ⇌ H(+) + diphosphate(3-) + GMP(3-) | intracellular | 3.5.4.25, 3.6.1.19, 3.6.1.55, 3.6.1.8, 3.6.1.9 | BBta_4079 or BBta_0185 | -
Guanosine 5'-monophosphate phosphohydrolase | guanosine + phosphate ⇌ GMP(3-) + H2O | intracellular | 3.1.3.1, 3.1.3.2, 3.1.3.25, 3.1.3.31, 3.1.3.5, 3.1.3.6, 3.6.1.11 | BBta_0692 or BBta_2482 or BBta_4412 | -
GMP:diphosphate 5-phospho-alpha-D-ribosyltransferase | guanine + 5-phosphoribosyl diphosphate ⇌ diphosphate(3-) + GMP(3-) | intracellular | 2.4.2.22, 2.4.2.7, 2.4.2.8 | BBta_5270 or BBta_2310 | -
ATP diphosphohydrolase (diphosphate-forming) | H2O + ATP ⇌ H(+) + diphosphate(3-) + AMP | intracellular | 3.6.1.8, 6.5.1.1, 6.5.1.3 | BBta_4079 | -
2'-Deoxyinosine-5'-triphosphate pyrophosphohydrolase | dITP + H2O ⇌ H(+) + diphosphate(3-) + dIMP | intracellular | 3.6.1.-, 3.6.1.19 | BBta_0185 | -
1-(5'-Phosphoribosyl)-5-amino-4-imidazolecarboxamide:pyrophosphate phosphoribosyltransferase | 5-phosphoribosyl diphosphate + 5-amino-4-imidazolecarboxyamide ⇌ diphosphate(3-) + 5-amino-1-(5-phospho-D-ribosyl)imidazole-4-carboxamide(2-) | intracellular | 2.4.2.7 | BBta_2310 | -
1-(5'-Phosphoribosyl)-5-amino-4-(N-succinocarboxamide)-imidazole AMP-lyase | (2S)-2-[5-amino-1-(5-O-phosphonato-beta-D-ribosyl)imidazole-4-carboxamido]succinate ⇌ 5-amino-1-(5-phospho-D-ribosyl)imidazole-4-carboxamide(2-) + fumarate(2-) | intracellular | 4.3.2.2 | BBta_5353 or MetaCyc_GJBR_5121_MONOMER | -
ATP:GDP phosphotransferase | H(+) + GTP + ADP ⇌ ATP + GDP(2-) | intracellular | 2.7.4.6, 2.7.4.8 | BBta_3838 or BBta_5564 or BBta_6869 or MetaCyc_GJBR_3662_MONOMER | -
GTP phosphohydrolase | H(+) + H2O + GTP ⇌ H(+) + GDP(2-) + phosphate | intracellular | 3.6.1.15, 3.6.1.3, 3.6.1.5, 3.6.5.-, 3.6.5.1, 3.6.5.2, 3.6.5.3, 3.6.5.4, 3.6.5.5, 3.6.5.6, 3.6.5.n1 | MetaCyc_GJBR_4857_MONOMER or MetaCyc_GJBR_409_MONOMER | -
xanthine:NAD+ oxidoreductase | H(+) + NADH(2-) + 7,9-dihydro-1H-purine-2,6,8(3H)-trione ⇌ 9H-xanthine + H2O + NAD(+) | intracellular | 1.1.1.204, 1.17.1.4 | BBta_0870 or BBta_0871 or BBta_6204 or BBta_6205 or BBta_6206 | -
Hypoxanthine:oxygen oxidoreductase | H2O + hypoxanthine + dioxygen ⇌ 9H-xanthine + hydrogen peroxide | intracellular | 1.17.1.4, 1.17.3.2, 1.2.3.11 | BBta_0870 or BBta_0871 or BBta_6204 or BBta_6205 or BBta_6206 | -
Xanthine:oxygen oxidoreductase | hydrogen peroxide + 7,9-dihydro-1H-purine-2,6,8(3H)-trione ⇌ 9H-xanthine + H2O + dioxygen | intracellular | 1.17.3.2 | BBta_0870 or BBta_0871 or BBta_6204 or BBta_6205 or BBta_6206 | -
ATP:D-ribose-5-phosphate diphosphotransferase | H(+) + AMP + 5-phosphoribosyl diphosphate ⇌ ATP + D-ribose 5-phosphate | intracellular | 2.7.6.1 | BBta_1761 or MetaCyc_GJBR_1689_MONOMER | -
D-Ribose 1,5-phosphomutase | alpha-D-ribose 1-phosphate(2-) ⇌ D-ribose 5-phosphate | intracellular | 5.4.2.2, 5.4.2.7 | BBta_2244 or BBta_7350 | -
AMP phosphoribohydrolase | adenine + D-ribose 5-phosphate ⇌ AMP + H2O | intracellular | 3.2.2.4 | BBta_2704 or MetaCyc_GJBR_2574_MONOMER | -
1-(5-Phosphoribosyl)-5-amino-4-carboxyimidazole:L-aspartate ligase (ADP-forming) | H(+) + (2S)-2-[5-amino-1-(5-O-phosphonato-beta-D-ribosyl)imidazole-4-carboxamido]succinate + ADP + phosphate ⇌ ATP + L-aspartate(1-) + 5-amino-1-(5-phosphonato-D-ribosyl)imidazole-4-carboxylate | intracellular | 6.3.2.6 | BBta_0020 or BBta_5409 or MetaCyc_GJBR_20_MONOMER or MetaCyc_GJBR_5171_MONOMER | -
5-carboxyamino-1-(5-phospho-D-ribosyl)imidazole carboxymutase | 5-amino-1-(5-phosphonato-D-ribosyl)imidazole-4-carboxylate ⇌ 5-carboxylatoamino-1-(5-O-phosphonato-D-ribosyl)imidazole(3-) | intracellular | 5.4.99.18 | BBta_6848 | -
ATP:ADP phosphatransferase | ATP + ADP ⇌ ATP + ADP | intracellular | 2.4.2.12, 2.7.4.6, 3.6.4.10 | BBta_3838 or BBta_5564 or BBta_6869 | -
ATP:AMP phosphotransferase | AMP + ATP ⇌ 2 ADP | intracellular | 2.7.4.3 | BBta_5049 or BBta_7769 or MetaCyc_GJBR_4834_MONOMER or MetaCyc_GJBR_7449_MONOMER | -
ATP:adenosine 5'-phosphotransferase | H(+) + AMP + ADP ⇌ adenosine + ATP | intracellular | 2.7.1.20, 2.7.1.74 | BBta_0036 or BBta_0692 or BBta_2482 or BBta_4412 or MetaCyc_GJBR_34_MONOMER | -
Adenosine 5'-monophosphate phosphohydrolase | adenosine + phosphate ⇌ AMP + H2O | intracellular | 3.1.3.1, 3.1.3.2, 3.1.3.31, 3.1.3.5, 3.1.3.6, 3.6.1.11, 3.6.1.5, 3.6.1.9 | BBta_0692 or BBta_2482 or BBta_4412 or BBta_0036 | -
Adenosine:phosphate alpha-D-ribosyltransferase | adenosine + phosphate ⇌ adenine + alpha-D-ribose 1-phosphate(2-) | intracellular | 2.4.2.1, 2.4.2.28 | - | -
guanosine:phosphate alpha-D-ribosyltransferase | guanine + alpha-D-ribose 1-phosphate(2-) ⇌ guanosine + phosphate | intracellular | 2.4.2.1, 2.4.2.15 | - | -
ATP:IDP phosphotransferase | H(+) + ATP + IDP ⇌ ITP(3-) + ADP | intracellular | 2.7.4.6 | BBta_3838 | -
5-hydroxyisourate amidohydrolase | H(+) + 5-hydroxy-2-oxo-4-ureido-2,5-dihydro-1H-imidazole-5-carboxylate ⇌ 5-hydroxyisouric acid + H2O | intracellular | 3.5.2.17 | BBta_7200 | -
guanosine 3'-diphosphate 5'-triphosphate 5'-phosphohydrolase | 2 H(+) + guanosine 3',5'-bis(diphosphate) + phosphate ⇌ H(+) + guanosine 3'-diphosphate 5'-triphosphate + H2O | intracellular | 3.6.1.11, 3.6.1.40 | BBta_3596 or BBta_3848 | -
ATP:GTP 3'-diphosphotransferase | H(+) + AMP + guanosine 3'-diphosphate 5'-triphosphate ⇌ ATP + GTP | intracellular | 2.7.6.5 | BBta_4687 or MetaCyc_GJBR_4483_MONOMER | -
ATP phosphohydrolase | H2O + ATP ⇌ H(+) + ADP + phosphate | intracellular | 3.6.3.6 | BBta_4079 or MetaCyc_GJBR_2075_MONOMER or MetaCyc_GJBR_2563_MONOMER or MetaCyc_GJBR_2957_MONOMER or MetaCyc_GJBR_4207_MONOMER or MetaCyc_GJBR_4600_MONOMER or MetaCyc_GJBR_5087_MONOMER or MetaCyc_GJBR_6002_MONOMER or MetaCyc_GJBR_6527_MONOMER | -
ATP:dIDP phosphotransferase | dIDP + ATP ⇌ dITP + ADP | intracellular | 2.7.4.6 | BBta_3838 | -
(S)(+)-Allantoin racemase | Allantoin ⇌ Allantoin | intracellular | 5.1.99.3 | BBta_3768 | -

Genes: BBta_5564, BBta_6869, BBta_3838, BBta_1604, BBta_1605, BBta_6481, MetaCyc_GJBR_5320_MONOMER, MetaCyc_GJBR_6587_MONOMER, BBta_1761, MetaCyc_GJBR_1689_MONOMER, BBta_2244, BBta_7350, BBta_4237, MetaCyc_GJBR_4050_MONOMER, BBta_5334, MetaCyc_GJBR_5104_MONOMER, BBta_3787, MetaCyc_GJBR_3612_MONOMER, BBta_1699, MetaCyc_GJBR_1627_MONOMER, BBta_3853, BBta_0323, MetaCyc_GJBR_3677_MONOMER, BBta_3852, MetaCyc_GJBR_3676_MONOMER, MetaCyc_GJBR_315_MONOMER, BBta_5353, MetaCyc_GJBR_5121_MONOMER, BBta_0020, BBta_5409, MetaCyc_GJBR_20_MONOMER, MetaCyc_GJBR_5171_MONOMER, BBta_0062, BBta_0410, BBta_0561, BBta_1383, BBta_1384, BBta_2471, BBta_4661, BBta_5176, BBta_5302, BBta_5435, BBta_6677, BBta_7152, MetaCyc_GJBR_1887_MONOMER, MetaCyc_GJBR_2902_MONOMER, MetaCyc_GJBR_6376_MONOMER, MetaCyc_GJBR_396_MONOMER, MetaCyc_GJBR_540_MONOMER, MetaCyc_GJBR_1331_MONOMER, MetaCyc_GJBR_1332_MONOMER, MetaCyc_GJBR_2363_MONOMER, MetaCyc_GJBR_4457_MONOMER, MetaCyc_GJBR_4957_MONOMER, MetaCyc_GJBR_5074_MONOMER, MetaCyc_GJBR_6403_MONOMER, MetaCyc_GJBR_6865_MONOMER, BBta_4688, BBta_5046, BBta_5080, BBta_5081, BBta_0002, BBta_0158, BBta_0169, BBta_3691, BBta_3833, BBta_4101, BBta_4522, BBta_7346, BBta_7357, MetaCyc_GJBR_3662_MONOMER, BBta_5049, BBta_7769, MetaCyc_GJBR_4834_MONOMER, MetaCyc_GJBR_7449_MONOMER, BBta_1850, MetaCyc_GJBR_1775_MONOMER, BBta_0692, BBta_2482, BBta_4412, BBta_0036, MetaCyc_GJBR_34_MONOMER, BBta_2310, MetaCyc_GJBR_2210_MONOMER, BBta_2704, MetaCyc_GJBR_2574_MONOMER, BBta_3118, MetaCyc_GJBR_2966_MONOMER, BBta_3610, MetaCyc_GJBR_3441_MONOMER, BBta_0273, BBta_3614, BBta_7207, BBta_7211, MetaCyc_GJBR_3445_MONOMER, MetaCyc_GJBR_265_MONOMER, MetaCyc_GJBR_6920_MONOMER, MetaCyc_GJBR_6924_MONOMER, BBta_3823, MetaCyc_GJBR_3647_MONOMER, BBta_1961, BBta_1962, BBta_4442, BBta_4443, BBta_7009, BBta_7011, BBta_7012, MetaCyc_GJBR_1880_MONOMER, MetaCyc_GJBR_1881_MONOMER, MetaCyc_GJBR_4238_MONOMER, MetaCyc_GJBR_4239_MONOMER, MetaCyc_GJBR_6725_MONOMER, MetaCyc_GJBR_6727_MONOMER, MetaCyc_GJBR_6728_MONOMER, BBta_3768, BBta_5333, MetaCyc_GJBR_5103_MONOMER, BBta_7200, BBta_4687, BBta_7010, MetaCyc_GJBR_6726_MONOMER, BBta_3596, BBta_3848, MetaCyc_GJBR_4483_MONOMER, BBta_0327, BBta_0328, BBta_6983, BBta_6984, MetaCyc_GJBR_320_MONOMER, MetaCyc_GJBR_6701_MONOMER, BBta_6561, MetaCyc_GJBR_319_MONOMER, MetaCyc_GJBR_6702_MONOMER, BBta_0870, BBta_0871, BBta_6204, BBta_6205, BBta_6206, MetaCyc_GJBR_552_MONOMER, MetaCyc_GJBR_836_MONOMER, MetaCyc_GJBR_1830_MONOMER, MetaCyc_GJBR_1962_MONOMER, MetaCyc_GJBR_3426_MONOMER, MetaCyc_GJBR_3556_MONOMER, MetaCyc_GJBR_5363_MONOMER, MetaCyc_GJBR_5945_MONOMER, MetaCyc_GJBR_5946_MONOMER, BBta_5401, BBta_5406, BBta_5408, MetaCyc_GJBR_5165_MONOMER, MetaCyc_GJBR_5169_MONOMER, MetaCyc_GJBR_5170_MONOMER, BBta_4079, BBta_0185, BBta_5270, MetaCyc_GJBR_5046_MONOMER, BBta_4424, MetaCyc_GJBR_4222_MONOMER, MetaCyc_GJBR_2075_MONOMER, MetaCyc_GJBR_2563_MONOMER, MetaCyc_GJBR_2957_MONOMER, MetaCyc_GJBR_4207_MONOMER, MetaCyc_GJBR_4600_MONOMER, MetaCyc_GJBR_5087_MONOMER, MetaCyc_GJBR_6002_MONOMER, MetaCyc_GJBR_6527_MONOMER, BBta_6849, MetaCyc_GJBR_6567_MONOMER, BBta_6848, MetaCyc_GJBR_4857_MONOMER, MetaCyc_GJBR_409_MONOMER, MetaCyc_GJBR_6566_MONOMER